# Metabolic pathways - Rickettsia rickettsii Arizona (part 1 of 3)
KEGG pathway rra01100
Organism: Rickettsia rickettsii Arizona (Prokaryotes > Bacteria > Alphaproteobacteria > Rickettsia)
Genes are placed on KEGG's reference pathway by orthology. The organism may not use every step.
Class: Pathway map

Fatty acid biosynthesis, elongation (module M00083, complete in this genome):
1) Acetyl-[acyl-carrier protein] + Malonyl-[acyl-carrier protein] <=> Acetoacetyl-[acp]. Acetyl-[acyl-carrier protein] + Malonyl-[acyl-carrier protein] <=> Acetoacetyl-[acp] + CO2 + Acyl-carrier protein (R04355, EC 2.3.1.179). Catalysed by 3-oxoacyl-[acyl-carrier-protein] synthase II: RPO_06560.
2) Acetoacetyl-[acp] <=> (3R)-3-Hydroxybutanoyl-[acyl-carrier protein]. (3R)-3-Hydroxybutanoyl-[acyl-carrier protein] + NADP+ <=> Acetoacetyl-[acp] + NADPH + H+ (R04533, EC 1.1.1.100). Catalysed by 3-oxoacyl-[acyl-carrier protein] reductase: fabG (RPO_06550).
3) (3R)-3-Hydroxybutanoyl-[acyl-carrier protein] <=> But-2-enoyl-[acyl-carrier protein]. (3R)-3-Hydroxybutanoyl-[acyl-carrier protein] <=> But-2-enoyl-[acyl-carrier protein] + H2O (R04428, EC 4.2.1.59). Catalysed by 3-hydroxyacyl-[acyl-carrier-protein] dehydratase: fabZ (RPO_00040).
4) But-2-enoyl-[acyl-carrier protein] <=> Butyryl-[acp]. Butyryl-[acp] + NAD+ <=> But-2-enoyl-[acyl-carrier protein] + NADH + H+ (R04429, EC 1.3.1.9). Catalysed by enoyl-[acyl-carrier protein] reductase I: RPO_02785. Alternatively: Butyryl-[acp] + NADP+ <=> But-2-enoyl-[acyl-carrier protein] + NADPH + H+ (R04430, EC 1.3.1.10). Catalysed by enoyl-[acyl-carrier protein] reductase I: RPO_02785.
5) Butyryl-[acp] + Malonyl-[acyl-carrier protein] <=> 3-Oxohexanoyl-[acp]. Butyryl-[acp] + Malonyl-[acyl-carrier protein] <=> 3-Oxohexanoyl-[acp] + CO2 + Acyl-carrier protein (R04952, EC 2.3.1.179). Catalysed by 3-oxoacyl-[acyl-carrier-protein] synthase II: RPO_06560.
6) 3-Oxohexanoyl-[acp] <=> (3R)-3-Hydroxyhexanoyl-[acyl-carrier protein]. (3R)-3-Hydroxyhexanoyl-[acyl-carrier protein] + NADP+ <=> 3-Oxohexanoyl-[acp] + NADPH + H+ (R04953, EC 1.1.1.100). Catalysed by 3-oxoacyl-[acyl-carrier protein] reductase: fabG.
7) (3R)-3-Hydroxyhexanoyl-[acyl-carrier protein] <=> trans-Hex-2-enoyl-[acp]. (3R)-3-Hydroxyhexanoyl-[acyl-carrier protein] <=> trans-Hex-2-enoyl-[acp] + H2O (R04954, EC 4.2.1.59). Catalysed by 3-hydroxyacyl-[acyl-carrier-protein] dehydratase: fabZ.
8) trans-Hex-2-enoyl-[acp] <=> Hexanoyl-[acp]. Hexanoyl-[acp] + NAD+ <=> trans-Hex-2-enoyl-[acp] + NADH + H+ (R04955, EC 1.3.1.9). Catalysed by enoyl-[acyl-carrier protein] reductase I: RPO_02785. Alternatively: Hexanoyl-[acp] + NADP+ <=> trans-Hex-2-enoyl-[acp] + NADPH + H+ (R04956, EC 1.3.1.10). Catalysed by enoyl-[acyl-carrier protein] reductase I: RPO_02785.
9) Hexanoyl-[acp] + Malonyl-[acyl-carrier protein] <=> 3-Oxooctanoyl-[acp]. Hexanoyl-[acp] + Malonyl-[acyl-carrier protein] <=> 3-Oxooctanoyl-[acp] + CO2 + Acyl-carrier protein (R04957, EC 2.3.1.179). Catalysed by 3-oxoacyl-[acyl-carrier-protein] synthase II: RPO_06560.
10) 3-Oxooctanoyl-[acp] <=> (3R)-3-Hydroxyoctanoyl-[acyl-carrier protein]. (3R)-3-Hydroxyoctanoyl-[acyl-carrier protein] + NADP+ <=> 3-Oxooctanoyl-[acp] + NADPH + H+ (R04536, EC 1.1.1.100). Catalysed by 3-oxoacyl-[acyl-carrier protein] reductase: fabG.
11) (3R)-3-Hydroxyoctanoyl-[acyl-carrier protein] <=> trans-Oct-2-enoyl-[acp]. (3R)-3-Hydroxyoctanoyl-[acyl-carrier protein] <=> trans-Oct-2-enoyl-[acp] + H2O (R04537, EC 4.2.1.59). Catalysed by 3-hydroxyacyl-[acyl-carrier-protein] dehydratase: fabZ.
12) trans-Oct-2-enoyl-[acp] <=> Octanoyl-[acp]. Octanoyl-[acp] + NAD+ <=> trans-Oct-2-enoyl-[acp] + NADH + H+ (R04958, EC 1.3.1.9). Catalysed by enoyl-[acyl-carrier protein] reductase I: RPO_02785. Alternatively: Octanoyl-[acp] + NADP+ <=> trans-Oct-2-enoyl-[acp] + NADPH + H+ (R04959, EC 1.3.1.10). Catalysed by enoyl-[acyl-carrier protein] reductase I: RPO_02785.
13) Octanoyl-[acp] + Malonyl-[acyl-carrier protein] <=> 3-Oxodecanoyl-[acp]. Octanoyl-[acp] + Malonyl-[acyl-carrier protein] <=> 3-Oxodecanoyl-[acp] + CO2 + Acyl-carrier protein (R04960, EC 2.3.1.179). Catalysed by 3-oxoacyl-[acyl-carrier-protein] synthase II: RPO_06560.
14) 3-Oxodecanoyl-[acp] <=> (3R)-3-Hydroxydecanoyl-[acyl-carrier protein]. (3R)-3-Hydroxydecanoyl-[acyl-carrier protein] + NADP+ <=> 3-Oxodecanoyl-[acp] + NADPH (R04534, EC 1.1.1.100). Catalysed by 3-oxoacyl-[acyl-carrier protein] reductase: fabG.
15) (3R)-3-Hydroxydecanoyl-[acyl-carrier protein] <=> trans-Dec-2-enoyl-[acp]. (3R)-3-Hydroxydecanoyl-[acyl-carrier protein] <=> trans-Dec-2-enoyl-[acp] + H2O (R04535, EC 4.2.1.59). Catalysed by 3-hydroxyacyl-[acyl-carrier-protein] dehydratase: fabZ.
16) trans-Dec-2-enoyl-[acp] <=> Decanoyl-[acp]. Decanoyl-[acp] + NAD+ <=> trans-Dec-2-enoyl-[acp] + NADH + H+ (R04961, EC 1.3.1.9). Catalysed by enoyl-[acyl-carrier protein] reductase I: RPO_02785. Alternatively: Decanoyl-[acp] + NADP+ <=> trans-Dec-2-enoyl-[acp] + NADPH + H+ (R04962, EC 1.3.1.10). Catalysed by enoyl-[acyl-carrier protein] reductase I: RPO_02785.
17) Decanoyl-[acp] + Malonyl-[acyl-carrier protein] <=> 3-Oxododecanoyl-[acp]. Decanoyl-[acp] + Malonyl-[acyl-carrier protein] <=> 3-Oxododecanoyl-[acp] + CO2 + Acyl-carrier protein (R04963, EC 2.3.1.179). Catalysed by 3-oxoacyl-[acyl-carrier-protein] synthase II: RPO_06560.
18) 3-Oxododecanoyl-[acp] <=> (3R)-3-Hydroxydodecanoyl-[acyl-carrier protein]. (3R)-3-Hydroxydodecanoyl-[acyl-carrier protein] + NADP+ <=> 3-Oxododecanoyl-[acp] + NADPH + H+ (R04964, EC 1.1.1.100). Catalysed by 3-oxoacyl-[acyl-carrier protein] reductase: fabG.
19) (3R)-3-Hydroxydodecanoyl-[acyl-carrier protein] <=> trans-Dodec-2-enoyl-[acp]. (3R)-3-Hydroxydodecanoyl-[acyl-carrier protein] <=> trans-Dodec-2-enoyl-[acp] + H2O (R04965, EC 4.2.1.59). Catalysed by 3-hydroxyacyl-[acyl-carrier-protein] dehydratase: fabZ.
20) trans-Dodec-2-enoyl-[acp] <=> Dodecanoyl-[acyl-carrier protein]. Dodecanoyl-[acyl-carrier protein] + NAD+ <=> trans-Dodec-2-enoyl-[acp] + NADH + H+ (R04724, EC 1.3.1.9). Catalysed by enoyl-[acyl-carrier protein] reductase I: RPO_02785. Alternatively: Dodecanoyl-[acyl-carrier protein] + NADP+ <=> trans-Dodec-2-enoyl-[acp] + NADPH + H+ (R04725, EC 1.3.1.10). Catalysed by enoyl-[acyl-carrier protein] reductase I: RPO_02785.
21) Dodecanoyl-[acyl-carrier protein] + Malonyl-[acyl-carrier protein] <=> 3-Oxotetradecanoyl-[acp]. Dodecanoyl-[acyl-carrier protein] + Malonyl-[acyl-carrier protein] <=> 3-Oxotetradecanoyl-[acp] + CO2 + Acyl-carrier protein (R04726, EC 2.3.1.179). Catalysed by 3-oxoacyl-[acyl-carrier-protein] synthase II: RPO_06560.
22) 3-Oxotetradecanoyl-[acp] <=> (3R)-3-Hydroxytetradecanoyl-[acyl-carrier protein]. (3R)-3-Hydroxytetradecanoyl-[acyl-carrier protein] + NADP+ <=> 3-Oxotetradecanoyl-[acp] + NADPH + H+ (R04566, EC 1.1.1.100). Catalysed by 3-oxoacyl-[acyl-carrier protein] reductase: fabG.
23) (3R)-3-Hydroxytetradecanoyl-[acyl-carrier protein] <=> trans-Tetradec-2-enoyl-[acp]. (3R)-3-Hydroxytetradecanoyl-[acyl-carrier protein] <=> trans-Tetradec-2-enoyl-[acp] + H2O (R04568, EC 4.2.1.59). Catalysed by 3-hydroxyacyl-[acyl-carrier-protein] dehydratase: fabZ.
24) trans-Tetradec-2-enoyl-[acp] <=> Tetradecanoyl-[acp]. Tetradecanoyl-[acp] + NAD+ <=> trans-Tetradec-2-enoyl-[acp] + NADH + H+ (R04966, EC 1.3.1.9). Catalysed by enoyl-[acyl-carrier protein] reductase I: RPO_02785. Alternatively: Tetradecanoyl-[acp] + NADP+ <=> trans-Tetradec-2-enoyl-[acp] + NADPH + H+ (R04967, EC 1.3.1.10). Catalysed by enoyl-[acyl-carrier protein] reductase I: RPO_02785.
25) Tetradecanoyl-[acp] + Malonyl-[acyl-carrier protein] <=> 3-Oxohexadecanoyl-[acp]. Tetradecanoyl-[acp] + Malonyl-[acyl-carrier protein] <=> 3-Oxohexadecanoyl-[acp] + CO2 + Acyl-carrier protein (R04968, EC 2.3.1.179). Catalysed by 3-oxoacyl-[acyl-carrier-protein] synthase II: RPO_06560.
26) 3-Oxohexadecanoyl-[acp] <=> (3R)-3-Hydroxypalmitoyl-[acyl-carrier protein]. (3R)-3-Hydroxypalmitoyl-[acyl-carrier protein] + NADP+ <=> 3-Oxohexadecanoyl-[acp] + NADPH + H+ (R04543, EC 1.1.1.100). Catalysed by 3-oxoacyl-[acyl-carrier protein] reductase: fabG.
27) (3R)-3-Hydroxypalmitoyl-[acyl-carrier protein] <=> trans-Hexadec-2-enoyl-[acp]. (3R)-3-Hydroxypalmitoyl-[acyl-carrier protein] <=> trans-Hexadec-2-enoyl-[acp] + H2O (R04544, EC 4.2.1.59). Catalysed by 3-hydroxyacyl-[acyl-carrier-protein] dehydratase: fabZ.
28) trans-Hexadec-2-enoyl-[acp] <=> Hexadecanoyl-[acp]. Hexadecanoyl-[acp] + NAD+ <=> trans-Hexadec-2-enoyl-[acp] + NADH + H+ (R04969, EC 1.3.1.9). Catalysed by enoyl-[acyl-carrier protein] reductase I: RPO_02785. Alternatively: Hexadecanoyl-[acp] + NADP+ <=> trans-Hexadec-2-enoyl-[acp] + NADPH + H+ (R04970, EC 1.3.1.10). Catalysed by enoyl-[acyl-carrier protein] reductase I: RPO_02785.

Citrate cycle (TCA cycle, Krebs cycle) (module M00009, complete in this genome):
1) Acetyl-CoA + Oxaloacetate <=> Citrate. Citrate + CoA <=> Acetyl-CoA + H2O + Oxaloacetate (R00351, EC 2.3.3.1). Catalysed by citrate synthase: gltA (RPO_07220).
2) Citrate <=> Isocitrate. Citrate <=> cis-Aconitate + H2O (R01325, EC 4.2.1.3). Catalysed by aconitate hydratase A / 2-methylisocitrate dehydratase: RPO_06800. Then: Isocitrate <=> cis-Aconitate + H2O (R01900, EC 4.2.1.3). Catalysed by aconitate hydratase A / 2-methylisocitrate dehydratase: RPO_06800. Alternatively: Citrate <=> Isocitrate (R01324, EC 4.2.1.3). Catalysed by aconitate hydratase A / 2-methylisocitrate dehydratase: RPO_06800.
3) Isocitrate <=> 2-Oxoglutarate. Isocitrate + NADP+ <=> Oxalosuccinate + NADPH + H+ (R01899, EC 1.1.1.42). Catalysed by isocitrate dehydrogenase: RPO_02000. Then: Oxalosuccinate <=> 2-Oxoglutarate + CO2 (R00268, EC 1.1.1.42). Catalysed by isocitrate dehydrogenase: RPO_02000. Alternatively: Isocitrate + NADP+ <=> 2-Oxoglutarate + CO2 + NADPH + H+ (R00267, EC 1.1.1.42). Catalysed by isocitrate dehydrogenase: RPO_02000.
4) 2-Oxoglutarate + Enzyme N6-(lipoyl)lysine => [Dihydrolipoyllysine-residue succinyltransferase] S-succinyldihydrolipoyllysine. 2-Oxoglutarate + Thiamin diphosphate <=> 3-Carboxy-1-hydroxypropyl-ThPP + CO2 (R00621, EC 1.2.4.2). Catalysed by 2-oxoglutarate dehydrogenase E1 component: sucA (RPO_01300). Then: 3-Carboxy-1-hydroxypropyl-ThPP + Enzyme N6-(lipoyl)lysine <=> [Dihydrolipoyllysine-residue succinyltransferase] S-succinyldihydrolipoyllysine + Thiamin diphosphate (R03316, EC 1.2.4.2). Catalysed by 2-oxoglutarate dehydrogenase E1 component: sucA. Alternatively: 2-Oxoglutarate + Enzyme N6-(lipoyl)lysine <=> [Dihydrolipoyllysine-residue succinyltransferase] S-succinyldihydrolipoyllysine + CO2 (R01700, EC 1.2.4.2). Catalysed by 2-oxoglutarate dehydrogenase E1 component: sucA.
5) [Dihydrolipoyllysine-residue succinyltransferase] S-succinyldihydrolipoyllysine => Succinyl-CoA + Enzyme N6-(dihydrolipoyl)lysine. Succinyl-CoA + Enzyme N6-(dihydrolipoyl)lysine <=> CoA + [Dihydrolipoyllysine-residue succinyltransferase] S-succinyldihydrolipoyllysine (R02570, EC 2.3.1.61). Catalysed by 2-oxoglutarate dehydrogenase E2 component (dihydrolipoamide succinyltransferase): RPO_01290.
6) Enzyme N6-(dihydrolipoyl)lysine <=> Enzyme N6-(lipoyl)lysine. Enzyme N6-(dihydrolipoyl)lysine + NAD+ <=> Enzyme N6-(lipoyl)lysine + NADH + H+ (R07618, EC 1.8.1.4). Catalysed by dihydrolipoyl dehydrogenase: RPO_04325, RPO_06830.
7) Succinyl-CoA <=> Succinate. ATP + Succinate + CoA <=> ADP + Orthophosphate + Succinyl-CoA (R00405, EC 6.2.1.5). Catalysed by succinyl-CoA synthetase alpha subunit: RPO_03360; succinyl-CoA synthetase beta subunit: sucC (RPO_03365).
8) Succinate <=> Fumarate. Quinone + Succinate <=> Hydroquinone + Fumarate (R02164, EC 1.3.5.1). Catalysed by succinate dehydrogenase flavoprotein subunit: sdhA (RPO_00975); succinate dehydrogenase iron-sulfur subunit: sdhB (RPO_00425); succinate dehydrogenase cytochrome b subunit: RPO_00965; succinate dehydrogenase membrane anchor subunit: RPO_00970.
9) Fumarate <=> (S)-Malate. (S)-Malate <=> Fumarate + H2O (R01082, EC 4.2.1.2). Catalysed by fumarate hydratase, class II: fumC (RPO_05650).
10) (S)-Malate <=> Oxaloacetate. (S)-Malate + NAD+ <=> Oxaloacetate + NADH + H+ (R00342, EC 1.1.1.37). Catalysed by malate dehydrogenase: RPO_02935.

Deoxyribonucleotide biosynthesis, ADP/GDP/CDP/UDP => dATP/dGTP/dCTP/dUTP (module M00053, complete in this genome):
1) ADP <=> dADP. dADP + Thioredoxin disulfide + H2O <=> Thioredoxin + ADP (R02017, EC 1.17.4.1). Catalysed by ribonucleoside-diphosphate reductase alpha chain: RPO_03675; ribonucleoside-diphosphate reductase beta chain: nrdF (RPO_03685).
2) dADP <=> dATP. ATP + dADP <=> ADP + dATP (R01137, EC 2.7.4.6). Catalysed by nucleoside-diphosphate kinase: ndk (RPO_00500).
3) New starting compound: GDP <=> dGDP. dGDP + Thioredoxin disulfide + H2O <=> GDP + Thioredoxin (R02019, EC 1.17.4.1). Catalysed by ribonucleoside-diphosphate reductase alpha chain: RPO_03675; ribonucleoside-diphosphate reductase beta chain: nrdF.
4) dGDP <=> dGTP. ATP + dGDP <=> ADP + dGTP (R01857, EC 2.7.4.6). Catalysed by nucleoside-diphosphate kinase: ndk.
5) New starting compound: CDP <=> dCDP. dCDP + Thioredoxin disulfide + H2O <=> Thioredoxin + CDP (R02024, EC 1.17.4.1). Catalysed by ribonucleoside-diphosphate reductase alpha chain: RPO_03675; ribonucleoside-diphosphate reductase beta chain: nrdF.
6) dCDP <=> dCTP. ATP + dCDP <=> ADP + dCTP (R02326, EC 2.7.4.6). Catalysed by nucleoside-diphosphate kinase: ndk.
7) New starting compound: UDP <=> dUDP. dUDP + Thioredoxin disulfide + H2O <=> Thioredoxin + UDP (R02018, EC 1.17.4.1). Catalysed by ribonucleoside-diphosphate reductase alpha chain: RPO_03675; ribonucleoside-diphosphate reductase beta chain: nrdF.
8) dUDP <=> dUTP. ATP + dUDP <=> ADP + dUTP (R02331, EC 2.7.4.6). Catalysed by nucleoside-diphosphate kinase: ndk.

PreQ1 biosynthesis, GTP => 7-Aminomethyl-7-deazaguanine (module M00988, complete in this genome):
1) GTP <=> Formamidopyrimidine nucleoside triphosphate. GTP + H2O <=> Formamidopyrimidine nucleoside triphosphate (R00428, EC 3.5.4.16). Catalysed by GTP cyclohydrolase IA: folE (RPO_02985).
2) Formamidopyrimidine nucleoside triphosphate <=> 2,5-Diaminopyrimidine nucleoside triphosphate. Formamidopyrimidine nucleoside triphosphate + H2O <=> 2,5-Diaminopyrimidine nucleoside triphosphate + Formate (R05046, EC 3.5.4.16). Catalysed by GTP cyclohydrolase IA: folE.
3) 2,5-Diaminopyrimidine nucleoside triphosphate <=> 2,5-Diamino-6-(5'-triphosphoryl-3',4'-trihydroxy-2'-oxopentyl)-amino-4-oxopyrimidine (R05048, EC 3.5.4.16). Catalysed by GTP cyclohydrolase IA: folE.
4) 2,5-Diamino-6-(5'-triphosphoryl-3',4'-trihydroxy-2'-oxopentyl)-amino-4-oxopyrimidine <=> 7,8-Dihydroneopterin 3'-triphosphate. 7,8-Dihydroneopterin 3'-triphosphate + H2O <=> 2,5-Diamino-6-(5'-triphosphoryl-3',4'-trihydroxy-2'-oxopentyl)-amino-4-oxopyrimidine (R04639, EC 3.5.4.16). Catalysed by GTP cyclohydrolase IA: folE.
5) 7,8-Dihydroneopterin 3'-triphosphate <=> 6-Carboxy-5,6,7,8-tetrahydropterin. 7,8-Dihydroneopterin 3'-triphosphate + H2O <=> 6-Carboxy-5,6,7,8-tetrahydropterin + Acetaldehyde + Triphosphate (R09959, EC 4.1.2.50). Catalysed by 6-pyruvoyltetrahydropterin/6-carboxytetrahydropterin synthase: RPO_01285.
6) 6-Carboxy-5,6,7,8-tetrahydropterin <=> 7-Carboxy-7-carbaguanine. 6-Carboxy-5,6,7,8-tetrahydropterin <=> 7-Carboxy-7-carbaguanine + Ammonia (R10002, EC 4.3.99.3). Catalysed by 7-carboxy-7-deazaguanine synthase: RPO_05200.
7) 7-Carboxy-7-carbaguanine <=> 7-Cyano-7-carbaguanine. 2 ATP + Ammonia + 7-Carboxy-7-carbaguanine <=> 2 AMP + 2 Diphosphate + 7-Cyano-7-carbaguanine (R09978, EC 6.3.4.20). Catalysed by 7-cyano-7-deazaguanine synthase: RPO_05995.
8) 7-Cyano-7-carbaguanine <=> 7-Aminomethyl-7-carbaguanine. 7-Aminomethyl-7-carbaguanine + 2 NADP+ <=> 7-Cyano-7-carbaguanine + 2 NADPH + 2 H+ (R07605, EC 1.7.1.13). Catalysed by 7-cyano-7-deazaguanine reductase: queF (RPO_00605).

Pyrimidine deoxyribonucleotide biosynthesis, UDP => dTTP (module M00938, complete in this genome):
1) UDP <=> dUDP. Reaction R02018 (RPO_03675, nrdF), as in step 7 of module M00053.
2) dUDP <=> dUTP. Reaction R02331 (ndk), as in step 8 of module M00053.
3) dUTP <=> dUMP. dUTP + H2O <=> dUMP + Diphosphate (R02100, EC 3.6.1.23). Catalysed by dUTP diphosphatase: dut (RPO_03085).
4) dUMP <=> dTMP. 5,10-Methylenetetrahydrofolate + dUMP + NADPH + H+ <=> Tetrahydrofolate + dTMP + NADP+ (R06613, EC 2.1.1.148). Catalysed by thymidylate synthase (FAD): thyX (RPO_02290).
5) dTMP <=> dTDP. ATP + dTMP <=> ADP + dTDP (R02094, EC 2.7.4.9). Catalysed by dTMP kinase: tmk (RPO_05865).
6) dTDP <=> dTTP. ATP + dTDP <=> ADP + dTTP (R02093, EC 2.7.4.6). Catalysed by nucleoside-diphosphate kinase: ndk.

Pyrimidine ribonucleotide biosynthesis, UMP => UDP/UTP,CDP/CTP (module M00052, complete in this genome):
1) UMP <=> UDP. ATP + UMP <=> ADP + UDP (R00158, EC 2.7.4.22). Catalysed by uridylate kinase: pyrH (RPO_01120).
2) UDP <=> UTP. ATP + UDP <=> ADP + UTP (R00156, EC 2.7.4.6). Catalysed by nucleoside-diphosphate kinase: ndk.
3) UTP <=> CTP. ATP + UTP + Ammonia <=> ADP + Orthophosphate + CTP (R00571, EC 6.3.4.2). Catalysed by CTP synthase: pyrG (RPO_02960). Alternatively: ATP + UTP + L-Glutamine + H2O <=> ADP + Orthophosphate + CTP + L-Glutamate (R00573, EC 6.3.4.2). Catalysed by CTP synthase: pyrG.
4) CTP <=> CDP. ATP + CDP <=> ADP + CTP (R00570, EC 2.7.4.6). Catalysed by nucleoside-diphosphate kinase: ndk.

Lipoic acid biosynthesis, plants and bacteria, octanoyl-ACP => dihydrolipoyl-E2/H (module M00881, complete in this genome):
1) Octanoyl-[acp] <=> [Lipoyl-carrier protein E2]-N6-octanoyl-L-lysine. Octanoyl-[acp] + Lipoyl-carrier protein E2 <=> [Lipoyl-carrier protein E2]-N6-octanoyl-L-lysine + Acyl-carrier protein (R12427, EC 2.3.1.181). Catalysed by lipoyl(octanoyl) transferase: RPO_07500.
2) [Lipoyl-carrier protein E2]-N6-octanoyl-L-lysine <=> Enzyme N6-(dihydrolipoyl)lysine. [Lipoyl-carrier protein E2]-N6-octanoyl-L-lysine + [Fe-S] cluster scaffold protein carrying a [4Fe-4S]2+ cluster + 2 S-Adenosyl-L-methionine + 2 Reduced [2Fe-2S] ferredoxin + 8 H+ <=> Enzyme N6-(dihydrolipoyl)lysine + [Fe-S] cluster scaffold protein + 2 Hydrogen sulfide + 4 Fe2+ + 2 L-Methionine + 2 5'-Deoxyadenosine + 2 Oxidized [2Fe-2S] ferredoxin (R12423, EC 2.8.1.8). Catalysed by lipoyl synthase: RPO_06360.
3) From the substrate of step 1: Octanoyl-[acp] <=> [Glycine cleavage system H]-N6-octanoyl-L-lysine. Octanoyl-[acp] + Glycine cleavage system H <=> [Glycine cleavage system H]-N6-octanoyl-L-lysine + Acyl-carrier protein (R12428, EC 2.3.1.181). Catalysed by lipoyl(octanoyl) transferase: RPO_07500.
4) [Glycine cleavage system H]-N6-octanoyl-L-lysine <=> Dihydrolipoylprotein. [Glycine cleavage system H]-N6-octanoyl-L-lysine + [Fe-S] cluster scaffold protein carrying a [4Fe-4S]2+ cluster + 2 S-Adenosyl-L-methionine + 2 Reduced [2Fe-2S] ferredoxin + 8 H+ <=> Dihydrolipoylprotein + [Fe-S] cluster scaffold protein + 2 Hydrogen sulfide + 4 Fe2+ + 2 L-Methionine + 2 5'-Deoxyadenosine + 2 Oxidized [2Fe-2S] ferredoxin (R12424, EC 2.8.1.8). Catalysed by lipoyl synthase: RPO_06360.

Phosphatidylethanolamine (PE) biosynthesis, PA => PS => PE (module M00093, complete in this genome):
1) Phosphatidate <=> CDP-diacylglycerol. CTP + Phosphatidate <=> Diphosphate + CDP-diacylglycerol (R01799, EC 2.7.7.41). Catalysed by phosphatidate cytidylyltransferase: RPO_03320.
2) CDP-diacylglycerol <=> Phosphatidylserine. CDP-diacylglycerol + L-Serine <=> CMP + Phosphatidylserine (R01800, EC 2.7.8.8). Catalysed by CDP-diacylglycerol---serine O-phosphatidyltransferase: RPO_01845.
3) Phosphatidylserine <=> Phosphatidylethanolamine. Phosphatidylserine <=> Phosphatidylethanolamine + CO2 (R02055, EC 4.1.1.65). Catalysed by phosphatidylserine decarboxylase: RPO_01840.

CAM (Crassulacean acid metabolism), light (module M00169, complete in this genome):
1) (S)-Malate <=> Pyruvate + CO2. (S)-Malate + NADP+ <=> Pyruvate + CO2 + NADPH + H+ (R00216, EC 1.1.1.40). Catalysed by malate dehydrogenase (oxaloacetate-decarboxylating)(NADP+): RPO_02860.
2) Pyruvate <=> Phosphoenolpyruvate. ATP + Pyruvate + Orthophosphate <=> AMP + Phosphoenolpyruvate + Diphosphate (R00206, EC 2.7.9.1). Catalysed by pyruvate, orthophosphate dikinase: RPO_03825.

Tetrahydrofolate biosynthesis, GTP => THF (module M00126, partly present):
1) GTP <=> Formamidopyrimidine nucleoside triphosphate. Reaction R00428 (folE), as in step 1 of module M00988.
2) Formamidopyrimidine nucleoside triphosphate <=> 2,5-Diaminopyrimidine nucleoside triphosphate. Reaction R05046 (folE), as in step 2 of module M00988.
3) 2,5-Diaminopyrimidine nucleoside triphosphate <=> 2,5-Diamino-6-(5'-triphosphoryl-3',4'-trihydroxy-2'-oxopentyl)-amino-4-oxopyrimidine. Reaction R05048 (folE), as in step 3 of module M00988.
4) 2,5-Diamino-6-(5'-triphosphoryl-3',4'-trihydroxy-2'-oxopentyl)-amino-4-oxopyrimidine <=> 7,8-Dihydroneopterin 3'-triphosphate. Reaction R04639 (folE), as in step 4 of module M00988.
5) 7,8-Dihydroneopterin 3'-triphosphate <=> Dihydroneopterin phosphate. Reaction R04638. No gene is listed for this step.
6) Dihydroneopterin phosphate <=> 7,8-Dihydroneopterin. Reaction R04621. No gene is listed for this step.
7) 7,8-Dihydroneopterin <=> 6-(Hydroxymethyl)-7,8-dihydropterin. Reaction R03504. No gene is listed for this step.
8) 6-(Hydroxymethyl)-7,8-dihydropterin <=> 6-Hydroxymethyl-7,8-dihydropterin diphosphate. ATP + 6-(Hydroxymethyl)-7,8-dihydropterin <=> AMP + 6-Hydroxymethyl-7,8-dihydropterin diphosphate (R03503, EC 2.7.6.3). Catalysed by 2-amino-4-hydroxy-6-hydroxymethyldihydropteridine diphosphokinase / dihydropteroate synthase: RPO_00220.
9) From the product of step 7: 6-(Hydroxymethyl)-7,8-dihydropterin <=> Dihydropteroate. 6-(Hydroxymethyl)-7,8-dihydropterin + 4-Aminobenzoate <=> Dihydropteroate + H2O (R03066, EC 2.5.1.15). Catalysed by 2-amino-4-hydroxy-6-hydroxymethyldihydropteridine diphosphokinase / dihydropteroate synthase: RPO_00220.
10) From the product of step 8: 6-Hydroxymethyl-7,8-dihydropterin diphosphate <=> Dihydropteroate. 6-Hydroxymethyl-7,8-dihydropterin diphosphate + 4-Aminobenzoate <=> Diphosphate + Dihydropteroate (R03067, EC 2.5.1.15). Catalysed by 2-amino-4-hydroxy-6-hydroxymethyldihydropteridine diphosphokinase / dihydropteroate synthase: RPO_00220.
11) Dihydropteroate <=> Dihydrofolate. ATP + Dihydropteroate + L-Glutamate <=> ADP + Orthophosphate + Dihydrofolate (R02237, EC 6.3.2.12, 6.3.2.17). Catalysed by dihydrofolate synthase / folylpolyglutamate synthase: RPO_03845.
12) Dihydrofolate <=> Tetrahydrofolate. Tetrahydrofolate + NAD+ <=> Dihydrofolate + NADH + H+ (R00936, EC 1.5.1.3). Catalysed by dihydrofolate reductase: RPO_00210. Alternatively: Tetrahydrofolate + NADP+ <=> Dihydrofolate + NADPH + H+ (R00939, EC 1.5.1.3). Catalysed by dihydrofolate reductase: RPO_00210.

KDO2-lipid A biosynthesis, Raetz pathway, LpxL-LpxM type (module M00060, partly present):
1) UDP-N-acetyl-alpha-D-glucosamine <=> UDP-3-O-(3-hydroxytetradecanoyl)-N-acetylglucosamine. (3R)-3-Hydroxytetradecanoyl-[acyl-carrier protein] + UDP-N-acetyl-alpha-D-glucosamine <=> Acyl-carrier protein + UDP-3-O-(3-hydroxytetradecanoyl)-N-acetylglucosamine (R04567, EC 2.3.1.129). Catalysed by UDP-N-acetylglucosamine acyltransferase: RPO_00035.
2) UDP-3-O-(3-hydroxytetradecanoyl)-N-acetylglucosamine <=> UDP-3-O-(3-hydroxytetradecanoyl)-D-glucosamine. UDP-3-O-(3-hydroxytetradecanoyl)-N-acetylglucosamine + H2O <=> UDP-3-O-(3-hydroxytetradecanoyl)-D-glucosamine + Acetate (R04587, EC 3.5.1.108). Catalysed by UDP-3-O-[3-hydroxymyristoyl] N-acetylglucosamine deacetylase: lpxC (RPO_01920).
3) UDP-3-O-(3-hydroxytetradecanoyl)-D-glucosamine <=> UDP-2,3-bis(3-hydroxytetradecanoyl)glucosamine. UDP-3-O-(3-hydroxytetradecanoyl)-D-glucosamine + (3R)-3-Hydroxytetradecanoyl-[acyl-carrier protein] <=> UDP-2,3-bis(3-hydroxytetradecanoyl)glucosamine + Acyl-carrier protein (R04550, EC 2.3.1.191). Catalysed by UDP-3-O-[3-hydroxymyristoyl] glucosamine N-acyltransferase: lpxD (RPO_00045).
4) UDP-2,3-bis(3-hydroxytetradecanoyl)glucosamine <=> Lipid X. UDP-2,3-bis(3-hydroxytetradecanoyl)glucosamine + H2O <=> UMP + Lipid X (R04549, EC 3.6.1.54). Catalysed by UDP-2,3-diacylglucosamine hydrolase: RPO_06215.
5) UDP-2,3-bis(3-hydroxytetradecanoyl)glucosamine + Lipid X <=> Lipid A disaccharide. UDP-2,3-bis(3-hydroxytetradecanoyl)glucosamine + Lipid X <=> UDP + Lipid A disaccharide (R04606, EC 2.4.1.182). Catalysed by lipid-A-disaccharide synthase: lpxB (RPO_02480).
6) Lipid A disaccharide <=> 2,3,2'3'-Tetrakis(3-hydroxytetradecanoyl)-D-glucosaminyl-1,6-beta-D-glucosamine 1,4'-bisphosphate. ATP + Lipid A disaccharide <=> ADP + 2,3,2'3'-Tetrakis(3-hydroxytetradecanoyl)-D-glucosaminyl-1,6-beta-D-glucosamine 1,4'-bisphosphate (R04657, EC 2.7.1.130). Catalysed by tetraacyldisaccharide 4'-kinase: lpxK (RPO_06130).
